bin1 (pavan-kumar-s/community_modelling): sporopollenin precursors biosynthesis
Organism: an organism or community that the file does not name
47 reactions and 3 genes.

- ATP + CoA + Butyrate → PPi + H+ + AMP + Butyryl-CoA in the cytosol. Butanoate:CoA ligase (AMP-forming) (EC 6.2.1.3), encoded by NODE_1_484050_485732 or NODE_22_71710_70094.
- ATP + CoA + fa1 → PPi + AMP + fa1coa in the cytosol. FACOAL140(ISO) (EC 6.2.1.3), encoded by NODE_1_484050_485732.
- ATP + CoA + fa4 → PPi + AMP + fa4coa in the cytosol. FACOAL150(anteiso) (EC 6.2.1.3), encoded by NODE_1_484050_485732.
- ATP + CoA + fa3 → PPi + AMP + fa3coa in the cytosol. FACOAL150(ISO) (EC 6.2.1.3), encoded by NODE_1_484050_485732.
- ATP + CoA + fa6 → PPi + AMP + fa6coa in the cytosol. FACOAL160(ISO) (EC 6.2.1.3), encoded by NODE_1_484050_485732.
- ATP + CoA + fa12 → PPi + AMP + fa12coa in the cytosol. FACOAL170(anteiso) (EC 6.2.1.3), encoded by NODE_1_484050_485732.
- ATP + CoA + fa11 → PPi + AMP + fa11coa in the cytosol. FACOAL170(ISO) (EC 6.2.1.3), encoded by NODE_1_484050_485732.
- ATP [cytosol] + CoA [cytosol] + H+ [extracellular space] + Decanoate [extracellular space] → PPi [cytosol] + 2 H+ [cytosol] + AMP [cytosol] + Decanoyl-CoA [cytosol]. fatty-acid-CoA ligase (decanoate transport via vectoral Co-A coupling) (EC 6.2.1.3), encoded by NODE_1_484050_485732.
- H2O + Decanoyl-CoA → H+ + CoA + Decanoate in the cytosol. decanoyl-CoA hydrolase (EC 3.1.2.2), encoded by NODE_3_259045_258422.
- ATP + CoA + Decanoate → PPi + H+ + AMP + Decanoyl-CoA in the cytosol. fatty-acid--CoA ligase (decanoate), peroxisomal (EC 6.2.1.3), encoded by NODE_1_484050_485732.
- ATP [cytosol] + CoA [cytosol] + H+ [extracellular space] + ddca [extracellular space] → PPi [cytosol] + 2 H+ [cytosol] + AMP [cytosol] + Lauroyl-CoA [cytosol]. fatty-acid-CoA ligase (dodecanoate transport via vectoral Co-A coupling) (EC 6.2.1.3), encoded by NODE_1_484050_485732.
- H2O + Lauroyl-CoA → H+ + CoA + ddca in the cytosol. lauroyl-CoA hydrolase (EC 3.1.2.2), encoded by NODE_3_259045_258422.
- ATP + CoA + ddca → PPi + H+ + AMP + Lauroyl-CoA in the cytosol. acyl-coenzyme A ligase (EC 6.2.1.3), encoded by NODE_1_484050_485732.
- ATP [cytosol] + CoA [cytosol] + H+ [extracellular space] + Myristic acid [extracellular space] → PPi [cytosol] + 2 H+ [cytosol] + AMP [cytosol] + Myristoyl-CoA [cytosol]. fatty-acid-CoA ligase (tetradecanoate transport via vectoral Co-A coupling) (EC 6.2.1.3), encoded by NODE_1_484050_485732.
- H2O + Myristoyl-CoA → H+ + CoA + Myristic acid in the cytosol. myristoyl-CoA hydrolase (EC 3.1.2.2), encoded by NODE_3_259045_258422.
- ATP + CoA + Myristic acid → PPi + H+ + AMP + Myristoyl-CoA in the cytosol. acyl-coenzyme A ligase (EC 6.2.1.3), encoded by NODE_1_484050_485732.
- ATP [cytosol] + CoA [cytosol] + H+ [extracellular space] + tetradecenoate [extracellular space] → PPi [cytosol] + H+ [cytosol] + AMP [cytosol] + Tetradecenoyl-CoA [cytosol]. fatty-acid-CoA ligase (tetradecenoate transport via vectoral Co-A coupling) (EC 6.2.1.3), encoded by NODE_1_484050_485732.
- ATP [cytosol] + CoA [cytosol] + H+ [extracellular space] + Palmitate [extracellular space] → PPi [cytosol] + 2 H+ [cytosol] + AMP [cytosol] + Palmitoyl-CoA [cytosol]. fatty-acid-CoA ligase (hexadecanoate transport via vectoral Co-A coupling) (EC 6.2.1.3), encoded by NODE_1_484050_485732.
- H2O + Palmitoyl-CoA → H+ + CoA + Palmitate in the cytosol. Palmitoyl-CoA hydrolase (EC 3.1.2.2), encoded by NODE_3_259045_258422.
- ATP + CoA + Palmitate → PPi + H+ + AMP + Palmitoyl-CoA in the cytosol. Palmitate:CoA ligase (AMP-forming) (EC 6.2.1.3), encoded by NODE_1_484050_485732.
- ATP [cytosol] + CoA [cytosol] + H+ [extracellular space] + hexadecenoate [extracellular space] → PPi [cytosol] + H+ [cytosol] + AMP [cytosol] + Hexadecenoyl-CoA [cytosol]. fatty-acid-CoA ligase (hexadecenoate transport via vectoral Co-A coupling) (EC 6.2.1.3), encoded by NODE_1_484050_485732.
- ATP [cytosol] + CoA [cytosol] + H+ [extracellular space] + ocdca [extracellular space] → PPi [cytosol] + 2 H+ [cytosol] + AMP [cytosol] + strcoa [cytosol]. fatty-acid-CoA ligase (octadecanoate transport via vectoral Co-A coupling) (EC 6.2.1.3), encoded by NODE_1_484050_485732.
- H2O + strcoa → H+ + CoA + ocdca in the cytosol. Stearoyl-CoA hydrolase (EC 3.1.2.2), encoded by NODE_3_259045_258422.
- ATP + CoA + ocdca → PPi + H+ + AMP + strcoa in the cytosol. acyl-coenzyme A ligase (EC 6.2.1.3), encoded by NODE_1_484050_485732.
- ATP [cytosol] + CoA [cytosol] + H+ [extracellular space] + octadecenoate [extracellular space] → PPi [cytosol] + H+ [cytosol] + AMP [cytosol] + Octadecenoyl-CoA [cytosol]. fatty-acid-CoA ligase (octadecenoate transport via vectoral Co-A coupling) (EC 6.2.1.3), encoded by NODE_1_484050_485732.
- ATP [cytosol] + CoA [cytosol] + H+ [extracellular space] + Hexanoate [extracellular space] → PPi [cytosol] + 2 H+ [cytosol] + AMP [cytosol] + Hexanoyl-CoA [cytosol]. fatty-acid-CoA ligase (hexanoate transport via vectoral Co-A coupling) (EC 6.2.1.3), encoded by NODE_1_484050_485732.
- ATP [cytosol] + CoA [cytosol] + H+ [extracellular space] + octanoate [extracellular space] → PPi [cytosol] + 2 H+ [cytosol] + AMP [cytosol] + Octanoyl-CoA [cytosol]. fatty-acid-CoA ligase (octanoate transport via vectoral Co-A coupling) (EC 6.2.1.3), encoded by NODE_1_484050_485732.
- ATP + CoA + octanoate → PPi + H+ + AMP + Octanoyl-CoA in the cytosol. octanoyl-CoA ligase (EC 6.2.1.3), encoded by NODE_1_484050_485732.
- ATP + CoA + octadecynoate → PPi + AMP + Octadecynoyl-CoA in the cytosol. fatty-acid--CoA ligase (octadecynoate) (EC 6.2.1.3), encoded by NODE_1_484050_485732.
- ATP + CoA + Fatty acid (Iso-C16:1) ⇌ PPi + H+ + AMP + Iso-C16:1 CoA in the cytosol. fatty-acid--CoA ligase (Iso-C16:1) (EC 6.2.1.3), encoded by NODE_1_484050_485732.
- ATP + CoA + Fatty acid (Anteiso-C17:1) ⇌ PPi + H+ + AMP + Anteiso-C17:1 CoA in the cytosol. fatty-acid--CoA ligase (anteiso-C17:1) (EC 6.2.1.3), encoded by NODE_1_484050_485732.
- ATP + CoA + Fatty acid (Iso-C17:1) ⇌ PPi + H+ + AMP + Iso-C17:1 CoA in the cytosol. fatty-acid--CoA ligase (Iso-C17:1) (EC 6.2.1.3), encoded by NODE_1_484050_485732.
- ATP + CoA + fa1 → PPi + AMP + Iso-C14:0 CoA in the cytosol. fatty-acid--CoA ligase (Iso-C14:0) (EC 6.2.1.3), encoded by NODE_1_484050_485732.
- ATP + CoA + fa4 → PPi + AMP + Anteiso-C15:0 CoA in the cytosol. fatty-acid--CoA ligase (anteiso-C15:0) (EC 6.2.1.3), encoded by NODE_1_484050_485732.
- ATP + CoA + fa3 → PPi + AMP + Iso-C15:0 CoA in the cytosol. fatty-acid--CoA ligase (Iso-C15:0) (EC 6.2.1.3), encoded by NODE_1_484050_485732.
- ATP + CoA + fa6 → PPi + AMP + Iso-C16:0 CoA in the cytosol. fatty-acid--CoA ligase (Iso-C16:0) (EC 6.2.1.3), encoded by NODE_1_484050_485732.
- ATP + CoA + fa11 → PPi + AMP + Iso-C17:0 CoA in the cytosol. fatty-acid--CoA ligase (Iso-C17:0) (EC 6.2.1.3), encoded by NODE_1_484050_485732.
- H2O + Icosanoyl-CoA → 2 H+ + CoA + Arachidic acid in the cytosol. Icosanoyl-CoA hydrolase (EC 3.1.2.2), encoded by NODE_3_259045_258422.
- H2O + Oleoyl-CoA → H+ + CoA + Oleate in the cytosol. Oleoyl-CoA hydrolase (EC 3.1.2.2), encoded by NODE_3_259045_258422.
- ATP + CoA + Oleate → PPi + H+ + AMP + cis-octadec-9-enoyl-coa in the cytosol. acyl coa transferase (c18:1(c9)) (EC 6.2.1.3), encoded by NODE_1_484050_485732.
- H2O + Linoleoyl-CoA → 2 H+ + CoA + Linoleate in the cytosol. Linoleoyl-CoA hydrolase (EC 3.1.2.2), encoded by NODE_3_259045_258422.
- H2O + alpha-Linolenoyl-CoA → 2 H+ + CoA + Linolenate in the cytosol. rxn11713 (EC 3.1.2.2), encoded by NODE_3_259045_258422.
- H2O + (5Z,8Z,11Z,14Z,17Z)-Icosapentaenoyl-CoA → 2 H+ + CoA + Eicosapentaenoic acid in the cytosol. rxn11714 (EC 3.1.2.2), encoded by NODE_3_259045_258422.
- H2O + (4Z,7Z,10Z,13Z,16Z,19Z)-Docosahexaenoyl-CoA → 2 H+ + CoA + Docosahexaenoic acid in the cytosol. rxn11715 (EC 3.1.2.2), encoded by NODE_3_259045_258422.
- H2O + gamma-Linolenoyl-CoA → 2 H+ + CoA + Gamolenic acid in the cytosol. rxn11716 (EC 3.1.2.2), encoded by NODE_3_259045_258422.
- H2O + 8,11,14-Icosatrienoyl-CoA → 2 H+ + CoA + 8,11,14-Icosatrienoate in the cytosol. rxn11717 (EC 3.1.2.2), encoded by NODE_3_259045_258422.
- H2O + Arachidonyl-CoA → 2 H+ + CoA + Arachidonate in the cytosol. rxn11718 (EC 3.1.2.2), encoded by NODE_3_259045_258422.

Genes: NODE_1_484050_485732, NODE_22_71710_70094, NODE_3_259045_258422